One subsystem of AGORA2 Prevotella oralis HGA0225, a genome-scale metabolic model of Prevotella oralis HGA0225, version 2.01: 15 reactions and 9 genes.
Reactions are grouped by the subsystem they have in other AGORA2 strains.

- ADP [cytoplasm] + 4 H+ [periplasm] + phosphate [cytoplasm] -> ATP [cytoplasm] + H2O [cytoplasm] + 3 H+ [cytoplasm]. ATP synthase (four protons for one ATP), periplasmatic, no gene assigned.
- 2 H+ [cytoplasm] + 0.5 O2 [cytoplasm] + Ubiquinol-8 [cytoplasm] -> H2O [cytoplasm] + 2 H+ [periplasm] + Ubiquinone-8 [cytoplasm]. cytochrome oxidase bd (ubiquinol-8: 2 protons), periplasmatic, no gene assigned.
- 2 Fe2+ + H+ + NAD+ <-> 2 Fe3+ + NADH in the cytoplasm. Fe2 NAD oxidoreductase, encoded by HMPREF1475_RS03840.
- H+ + NADH + Riboflavin -> NAD+ + Reduced riboflavin in the cytoplasm. flavin reductase (NAD) (EC 1.5.1.36, 1.5.1.41), encoded by HMPREF1475_RS10220.
- Oxidized ferredoxin + Glyceraldehyde 3-phosphate + H2O -> 3-Phospho-D-glycerate + Reduced ferredoxin + H+ in the cytoplasm. D-glyceraldehyde-3-phosphate:ferredoxin oxidoreductase, irreversible, encoded by WP_004370176.1.
- Hydrogen [cytoplasm] + 2 H+ [cytoplasm] + Ubiquinone-8 [cytoplasm] -> 2 H+ [periplasm] + Ubiquinol-8 [cytoplasm]. hydrogenase (ubiquinone-8: 2 protons), periplasmatic, no gene assigned.
- H+ + NADH + Ubiquinone-8 -> NAD+ + Ubiquinol-8 in the cytoplasm. NADH dehydrogenase (ubiquinone-8 ) (EC 1.6.5.3), encoded by HMPREF1475_RS07560 or WP_004370213.1 or WP_004369183.1 or HMPREF1475_RS07375.
- 4.5 H+ [cytoplasm] + NADH [cytoplasm] + Ubiquinone-8 [cytoplasm] -> 3.5 H+ [periplasm] + NAD+ [cytoplasm] + Ubiquinol-8 [cytoplasm]. NADH dehydrogenase (ubiquinone-8 & 3.5 protons), periplasmatic, no gene assigned.
- 2-Demethylmenaquinone 8 + H+ + NADH -> 2-Demethylmenaquinol 8 + NAD+ in the cytoplasm. NADH dehydrogenase (demethylmenaquinone-8 & 0 protons) (EC 1.6.5.3), encoded by WP_004370213.1 or WP_004369183.1 or HMPREF1475_RS07375 or HMPREF1475_RS07560.
- 2 H+ [periplasm] + Nitrite [periplasm] + 3 Ubiquinol-8 [cytoplasm] -> 2 H2O [periplasm] + Ammonium [periplasm] + 3 Ubiquinone-8 [cytoplasm]. Ammonia-forming cytochrome c nitrite reductase, periplasmic (Ubiquinol), periplasmatic, no gene assigned.
- 6 Ferricytochrome c + 2 H2O + Ammonium <-> 6 Ferrocytochrome C + 8 H+ + Nitrite in the cytoplasm. Cytochrome c nitrite reductase (EC 1.7.2.2), encoded by HMPREF1475_RS07760.
- Glycerol 3-phosphate + Chinone <-> Dihydroxyacetone phosphate + Hydroquinone in the cytoplasm. sn-glycerol 3-phosphate:quinone oxidoreductase, encoded by WP_004369849.1.
- 2 H+ [cytoplasm] + Menaquinol 8 [cytoplasm] + 0.5 O2 [cytoplasm] -> H2O [cytoplasm] + 2 H+ [periplasm] + Menaquinone 8 [cytoplasm]. cytochrome oxidase bd (menaquinol-8: 2 protons), periplasmatic, no gene assigned.
- H+ + Menaquinone 8 + NADH -> Menaquinol 8 + NAD+ in the cytoplasm. NADH dehydrogenase (menaquinone-8 & 0 protons) (EC 1.6.5.3), encoded by HMPREF1475_RS07560 or WP_004369183.1 or HMPREF1475_RS07375 or WP_004370213.1.
- 2 H+ [periplasm] + 3 Menaquinol 8 [cytoplasm] + Nitrite [periplasm] -> 2 H2O [periplasm] + 3 Menaquinone 8 [cytoplasm] + Ammonium [periplasm]. Ammonia-forming cytochrome c nitrite reductase, periplasmic (Menaquinol), periplasmatic, no gene assigned.

Subsystem: Respiration